One subsystem of AGORA2 Enterococcus faecium E0688, a genome-scale metabolic model of Enterococcus faecium E0688, version 2.01: 3 reactions and 1 gene.

1. Myo-Inositol 1-Phosphatase, EC 3.1.3.25
   H2O + 1D-myo-inositol 1-phosphate(2-) -> myo-inositol + phosphate  (cytosol)
   Genes: OGM_RS08315
   Rhea 27673; KEGG R01185; MetaNetX MNXR101570

2. Myo-Inositol 3-Phosphatase, EC 3.1.3.25
   H2O + 1D-myo-inositol 3-phosphate(2-) -> myo-inositol + phosphate  (cytosol)
   Genes: OGM_RS08315
   Rhea 30742; KEGG R01187; MetaNetX MNXR101574

3. Myo-Inositol 4-Phosphatase, EC 3.1.3.25
   H2O + 1D-myo-inositol 4-phosphate(2-) -> myo-inositol + phosphate  (cytosol)
   Genes: OGM_RS08315
   Rhea 30738; KEGG R01186; MetaNetX MNXR101579

Subsystem: Inositol phosphate metabolism